Pathway: Fatty acid biosynthesis - Klebsiella pneumoniae 30660/NJST258_1
KEGG pathway kpa00061
Organism: Klebsiella pneumoniae 30660/NJST258_1 (Prokaryotes > Bacteria > Enterobacteria > Klebsiella)
The steps and any description are KEGG's general ones. This genome's genes are matched to them by orthology.
Class: Metabolism > Lipid metabolism

Fatty acid biosynthesis, elongation (module M00083, complete in this genome)
1. Acetyl-[acyl-carrier protein] + Malonyl-[acyl-carrier protein] => Acetoacetyl-[acp]. Acetyl-[acyl-carrier protein] + Malonyl-[acyl-carrier protein] <=> Acetoacetyl-[acp] + CO2 + Acyl-carrier protein (R04355, EC 2.3.1.179, 2.3.1.41). Catalysed by 3-oxoacyl-[acyl-carrier-protein] synthase I: KPNJ1_01625; 3-oxoacyl-[acyl-carrier-protein] synthase II: KPNJ1_03433, KPNJ1_02715.
2. Acetoacetyl-[acp] <=> (3R)-3-Hydroxybutanoyl-[acyl-carrier protein]. (3R)-3-Hydroxybutanoyl-[acyl-carrier protein] + NADP+ <=> Acetoacetyl-[acp] + NADPH + H+ (R04533, EC 1.1.1.100). Catalysed by 3-oxoacyl-[acyl-carrier protein] reductase: KPNJ1_03435, KPNJ1_04457, KPNJ1_02791, KPNJ1_03962.
3. (3R)-3-Hydroxybutanoyl-[acyl-carrier protein] <=> But-2-enoyl-[acyl-carrier protein]. (3R)-3-Hydroxybutanoyl-[acyl-carrier protein] <=> But-2-enoyl-[acyl-carrier protein] + H2O (R04428, EC 4.2.1.59). Catalysed by 3-hydroxyacyl-[acyl-carrier protein] dehydratase / trans-2-decenoyl-[acyl-carrier protein] isomerase: KPNJ1_03542; 3-hydroxyacyl-[acyl-carrier-protein] dehydratase: KPNJ1_04527.
4. But-2-enoyl-[acyl-carrier protein] <=> Butyryl-[acp]. Butyryl-[acp] + NAD+ <=> But-2-enoyl-[acyl-carrier protein] + NADH + H+ (R04429, EC 1.3.1.9). Catalysed by enoyl-[acyl-carrier protein] reductase I: KPNJ1_03215. Alternatively: Butyryl-[acp] + NADP+ <=> But-2-enoyl-[acyl-carrier protein] + NADPH + H+ (R04430, EC 1.3.1.10). Catalysed by enoyl-[acyl-carrier protein] reductase I: KPNJ1_03215.
5. Butyryl-[acp] + Malonyl-[acyl-carrier protein] => 3-Oxohexanoyl-[acp]. Butyryl-[acp] + Malonyl-[acyl-carrier protein] <=> 3-Oxohexanoyl-[acp] + CO2 + Acyl-carrier protein (R04952, EC 2.3.1.179, 2.3.1.41). Catalysed by 3-oxoacyl-[acyl-carrier-protein] synthase I: KPNJ1_01625; 3-oxoacyl-[acyl-carrier-protein] synthase II: KPNJ1_03433, KPNJ1_02715.
6. 3-Oxohexanoyl-[acp] <=> (3R)-3-Hydroxyhexanoyl-[acyl-carrier protein]. (3R)-3-Hydroxyhexanoyl-[acyl-carrier protein] + NADP+ <=> 3-Oxohexanoyl-[acp] + NADPH + H+ (R04953, EC 1.1.1.100). Catalysed by 3-oxoacyl-[acyl-carrier protein] reductase: KPNJ1_03435, KPNJ1_04457, KPNJ1_02791, KPNJ1_03962.
7. (3R)-3-Hydroxyhexanoyl-[acyl-carrier protein] <=> trans-Hex-2-enoyl-[acp]. (3R)-3-Hydroxyhexanoyl-[acyl-carrier protein] <=> trans-Hex-2-enoyl-[acp] + H2O (R04954, EC 4.2.1.59). Catalysed by 3-hydroxyacyl-[acyl-carrier protein] dehydratase / trans-2-decenoyl-[acyl-carrier protein] isomerase: KPNJ1_03542; 3-hydroxyacyl-[acyl-carrier-protein] dehydratase: KPNJ1_04527.
8. trans-Hex-2-enoyl-[acp] <=> Hexanoyl-[acp]. Hexanoyl-[acp] + NAD+ <=> trans-Hex-2-enoyl-[acp] + NADH + H+ (R04955, EC 1.3.1.9). Catalysed by enoyl-[acyl-carrier protein] reductase I: KPNJ1_03215. Alternatively: Hexanoyl-[acp] + NADP+ <=> trans-Hex-2-enoyl-[acp] + NADPH + H+ (R04956, EC 1.3.1.10). Catalysed by enoyl-[acyl-carrier protein] reductase I: KPNJ1_03215.
9. Hexanoyl-[acp] + Malonyl-[acyl-carrier protein] => 3-Oxooctanoyl-[acp]. Hexanoyl-[acp] + Malonyl-[acyl-carrier protein] <=> 3-Oxooctanoyl-[acp] + CO2 + Acyl-carrier protein (R04957, EC 2.3.1.179, 2.3.1.41). Catalysed by 3-oxoacyl-[acyl-carrier-protein] synthase I: KPNJ1_01625; 3-oxoacyl-[acyl-carrier-protein] synthase II: KPNJ1_03433, KPNJ1_02715.
10. 3-Oxooctanoyl-[acp] <=> (3R)-3-Hydroxyoctanoyl-[acyl-carrier protein]. (3R)-3-Hydroxyoctanoyl-[acyl-carrier protein] + NADP+ <=> 3-Oxooctanoyl-[acp] + NADPH + H+ (R04536, EC 1.1.1.100). Catalysed by 3-oxoacyl-[acyl-carrier protein] reductase: KPNJ1_03435, KPNJ1_04457, KPNJ1_02791, KPNJ1_03962.
11. (3R)-3-Hydroxyoctanoyl-[acyl-carrier protein] <=> trans-Oct-2-enoyl-[acp]. (3R)-3-Hydroxyoctanoyl-[acyl-carrier protein] <=> trans-Oct-2-enoyl-[acp] + H2O (R04537, EC 4.2.1.59). Catalysed by 3-hydroxyacyl-[acyl-carrier protein] dehydratase / trans-2-decenoyl-[acyl-carrier protein] isomerase: KPNJ1_03542; 3-hydroxyacyl-[acyl-carrier-protein] dehydratase: KPNJ1_04527.
12. trans-Oct-2-enoyl-[acp] <=> Octanoyl-[acp]. Octanoyl-[acp] + NAD+ <=> trans-Oct-2-enoyl-[acp] + NADH + H+ (R04958, EC 1.3.1.9). Catalysed by enoyl-[acyl-carrier protein] reductase I: KPNJ1_03215. Alternatively: Octanoyl-[acp] + NADP+ <=> trans-Oct-2-enoyl-[acp] + NADPH + H+ (R04959, EC 1.3.1.10). Catalysed by enoyl-[acyl-carrier protein] reductase I: KPNJ1_03215.
13. Octanoyl-[acp] + Malonyl-[acyl-carrier protein] => 3-Oxodecanoyl-[acp]. Octanoyl-[acp] + Malonyl-[acyl-carrier protein] <=> 3-Oxodecanoyl-[acp] + CO2 + Acyl-carrier protein (R04960, EC 2.3.1.179, 2.3.1.41). Catalysed by 3-oxoacyl-[acyl-carrier-protein] synthase I: KPNJ1_01625; 3-oxoacyl-[acyl-carrier-protein] synthase II: KPNJ1_03433, KPNJ1_02715.
14. 3-Oxodecanoyl-[acp] <=> (3R)-3-Hydroxydecanoyl-[acyl-carrier protein]. (3R)-3-Hydroxydecanoyl-[acyl-carrier protein] + NADP+ <=> 3-Oxodecanoyl-[acp] + NADPH (R04534, EC 1.1.1.100). Catalysed by 3-oxoacyl-[acyl-carrier protein] reductase: KPNJ1_03435, KPNJ1_04457, KPNJ1_02791, KPNJ1_03962.
15. (3R)-3-Hydroxydecanoyl-[acyl-carrier protein] <=> trans-Dec-2-enoyl-[acp]. (3R)-3-Hydroxydecanoyl-[acyl-carrier protein] <=> trans-Dec-2-enoyl-[acp] + H2O (R04535, EC 4.2.1.59). Catalysed by 3-hydroxyacyl-[acyl-carrier protein] dehydratase / trans-2-decenoyl-[acyl-carrier protein] isomerase: KPNJ1_03542; 3-hydroxyacyl-[acyl-carrier-protein] dehydratase: KPNJ1_04527.
16. trans-Dec-2-enoyl-[acp] <=> Decanoyl-[acp]. Decanoyl-[acp] + NAD+ <=> trans-Dec-2-enoyl-[acp] + NADH + H+ (R04961, EC 1.3.1.9). Catalysed by enoyl-[acyl-carrier protein] reductase I: KPNJ1_03215. Alternatively: Decanoyl-[acp] + NADP+ <=> trans-Dec-2-enoyl-[acp] + NADPH + H+ (R04962, EC 1.3.1.10). Catalysed by enoyl-[acyl-carrier protein] reductase I: KPNJ1_03215.
17. Decanoyl-[acp] + Malonyl-[acyl-carrier protein] => 3-Oxododecanoyl-[acp]. Decanoyl-[acp] + Malonyl-[acyl-carrier protein] <=> 3-Oxododecanoyl-[acp] + CO2 + Acyl-carrier protein (R04963, EC 2.3.1.179, 2.3.1.41). Catalysed by 3-oxoacyl-[acyl-carrier-protein] synthase I: KPNJ1_01625; 3-oxoacyl-[acyl-carrier-protein] synthase II: KPNJ1_03433, KPNJ1_02715.
18. 3-Oxododecanoyl-[acp] <=> (3R)-3-Hydroxydodecanoyl-[acyl-carrier protein]. (3R)-3-Hydroxydodecanoyl-[acyl-carrier protein] + NADP+ <=> 3-Oxododecanoyl-[acp] + NADPH + H+ (R04964, EC 1.1.1.100). Catalysed by 3-oxoacyl-[acyl-carrier protein] reductase: KPNJ1_03435, KPNJ1_04457, KPNJ1_02791, KPNJ1_03962.
19. (3R)-3-Hydroxydodecanoyl-[acyl-carrier protein] <=> trans-Dodec-2-enoyl-[acp]. (3R)-3-Hydroxydodecanoyl-[acyl-carrier protein] <=> trans-Dodec-2-enoyl-[acp] + H2O (R04965, EC 4.2.1.59). Catalysed by 3-hydroxyacyl-[acyl-carrier protein] dehydratase / trans-2-decenoyl-[acyl-carrier protein] isomerase: KPNJ1_03542; 3-hydroxyacyl-[acyl-carrier-protein] dehydratase: KPNJ1_04527.
20. trans-Dodec-2-enoyl-[acp] <=> Dodecanoyl-[acyl-carrier protein]. Dodecanoyl-[acyl-carrier protein] + NAD+ <=> trans-Dodec-2-enoyl-[acp] + NADH + H+ (R04724, EC 1.3.1.9). Catalysed by enoyl-[acyl-carrier protein] reductase I: KPNJ1_03215. Alternatively: Dodecanoyl-[acyl-carrier protein] + NADP+ <=> trans-Dodec-2-enoyl-[acp] + NADPH + H+ (R04725, EC 1.3.1.10). Catalysed by enoyl-[acyl-carrier protein] reductase I: KPNJ1_03215.
21. Dodecanoyl-[acyl-carrier protein] + Malonyl-[acyl-carrier protein] => 3-Oxotetradecanoyl-[acp]. Dodecanoyl-[acyl-carrier protein] + Malonyl-[acyl-carrier protein] <=> 3-Oxotetradecanoyl-[acp] + CO2 + Acyl-carrier protein (R04726, EC 2.3.1.179, 2.3.1.41). Catalysed by 3-oxoacyl-[acyl-carrier-protein] synthase I: KPNJ1_01625; 3-oxoacyl-[acyl-carrier-protein] synthase II: KPNJ1_03433, KPNJ1_02715.
22. 3-Oxotetradecanoyl-[acp] <=> (3R)-3-Hydroxytetradecanoyl-[acyl-carrier protein]. (3R)-3-Hydroxytetradecanoyl-[acyl-carrier protein] + NADP+ <=> 3-Oxotetradecanoyl-[acp] + NADPH + H+ (R04566, EC 1.1.1.100). Catalysed by 3-oxoacyl-[acyl-carrier protein] reductase: KPNJ1_03435, KPNJ1_04457, KPNJ1_02791, KPNJ1_03962.
23. (3R)-3-Hydroxytetradecanoyl-[acyl-carrier protein] <=> trans-Tetradec-2-enoyl-[acp]. (3R)-3-Hydroxytetradecanoyl-[acyl-carrier protein] <=> trans-Tetradec-2-enoyl-[acp] + H2O (R04568, EC 4.2.1.59). Catalysed by 3-hydroxyacyl-[acyl-carrier protein] dehydratase / trans-2-decenoyl-[acyl-carrier protein] isomerase: KPNJ1_03542; 3-hydroxyacyl-[acyl-carrier-protein] dehydratase: KPNJ1_04527.
24. trans-Tetradec-2-enoyl-[acp] <=> Tetradecanoyl-[acp]. Tetradecanoyl-[acp] + NAD+ <=> trans-Tetradec-2-enoyl-[acp] + NADH + H+ (R04966, EC 1.3.1.9). Catalysed by enoyl-[acyl-carrier protein] reductase I: KPNJ1_03215. Alternatively: Tetradecanoyl-[acp] + NADP+ <=> trans-Tetradec-2-enoyl-[acp] + NADPH + H+ (R04967, EC 1.3.1.10). Catalysed by enoyl-[acyl-carrier protein] reductase I: KPNJ1_03215.
25. Tetradecanoyl-[acp] + Malonyl-[acyl-carrier protein] => 3-Oxohexadecanoyl-[acp]. Tetradecanoyl-[acp] + Malonyl-[acyl-carrier protein] <=> 3-Oxohexadecanoyl-[acp] + CO2 + Acyl-carrier protein (R04968, EC 2.3.1.179, 2.3.1.41). Catalysed by 3-oxoacyl-[acyl-carrier-protein] synthase I: KPNJ1_01625; 3-oxoacyl-[acyl-carrier-protein] synthase II: KPNJ1_03433, KPNJ1_02715.
26. 3-Oxohexadecanoyl-[acp] <=> (3R)-3-Hydroxypalmitoyl-[acyl-carrier protein]. (3R)-3-Hydroxypalmitoyl-[acyl-carrier protein] + NADP+ <=> 3-Oxohexadecanoyl-[acp] + NADPH + H+ (R04543, EC 1.1.1.100). Catalysed by 3-oxoacyl-[acyl-carrier protein] reductase: KPNJ1_03435, KPNJ1_04457, KPNJ1_02791, KPNJ1_03962.
27. (3R)-3-Hydroxypalmitoyl-[acyl-carrier protein] <=> trans-Hexadec-2-enoyl-[acp]. (3R)-3-Hydroxypalmitoyl-[acyl-carrier protein] <=> trans-Hexadec-2-enoyl-[acp] + H2O (R04544, EC 4.2.1.59). Catalysed by 3-hydroxyacyl-[acyl-carrier protein] dehydratase / trans-2-decenoyl-[acyl-carrier protein] isomerase: KPNJ1_03542; 3-hydroxyacyl-[acyl-carrier-protein] dehydratase: KPNJ1_04527.
28. trans-Hexadec-2-enoyl-[acp] <=> Hexadecanoyl-[acp]. Hexadecanoyl-[acp] + NAD+ <=> trans-Hexadec-2-enoyl-[acp] + NADH + H+ (R04969, EC 1.3.1.9). Catalysed by enoyl-[acyl-carrier protein] reductase I: KPNJ1_03215. Alternatively: Hexadecanoyl-[acp] + NADP+ <=> trans-Hexadec-2-enoyl-[acp] + NADPH + H+ (R04970, EC 1.3.1.10). Catalysed by enoyl-[acyl-carrier protein] reductase I: KPNJ1_03215.

Fatty acid biosynthesis, initiation (module M00082, complete in this genome)
1. Acetyl-CoA <=> Malonyl-CoA. ATP + Acetyl-CoA + HCO3- <=> ADP + Orthophosphate + Malonyl-CoA (R00742, EC 6.4.1.2). Catalysed by acetyl-CoA carboxylase, biotin carboxylase subunit: KPNJ1_00493; acetyl-CoA carboxylase carboxyl transferase subunit alpha: KPNJ1_04522; acetyl-CoA carboxylase carboxyl transferase subunit beta: KPNJ1_01633; acetyl-CoA carboxylase biotin carboxyl carrier protein: KPNJ1_00494.
2. Malonyl-CoA => Malonyl-[acyl-carrier protein]. Malonyl-CoA + Acyl-carrier protein <=> CoA + Malonyl-[acyl-carrier protein] (R01626, EC 2.3.1.39). Catalysed by [acyl-carrier-protein] S-malonyltransferase: KPNJ1_03436.
3. From the substrate of step 1: Acetyl-CoA => Acetyl-[acyl-carrier protein]. Reaction R01624. No gene is listed for this step.
4. Acetyl-[acyl-carrier protein] + Malonyl-[acyl-carrier protein] => Acetoacetyl-[acp]. Reaction R04355 (KPNJ1_01625, KPNJ1_03433, KPNJ1_02715), as in step 1 of module M00083.
Alternative to steps 3-4: Acetyl-CoA + Malonyl-[acyl-carrier protein] => Acetoacetyl-[acp]. Acetyl-CoA + Malonyl-[acyl-carrier protein] <=> Acetoacetyl-[acp] + CoA + CO2 (R10707, EC 2.3.1.180). Catalysed by 3-oxoacyl-[acyl-carrier-protein] synthase III: KPNJ1_03437.

Further reactions
Hexadecanoic acid => Palmitoyl-CoA. ATP + Hexadecanoic acid + CoA <=> AMP + Palmitoyl-CoA + Diphosphate (R01280, EC 6.2.1.3). Catalysed by long-chain-fatty-acid---CoA ligase: KPNJ1_02105.
Acyl-[acyl-carrier protein] + Malonyl-[acyl-carrier protein] => 3-Oxoacyl-[acyl-carrier protein]. Acyl-[acyl-carrier protein] + Malonyl-[acyl-carrier protein] <=> 3-Oxoacyl-[acyl-carrier protein] + CO2 + Acyl-carrier protein (R02768, EC 2.3.1.179, 2.3.1.41). Catalysed by 3-oxoacyl-[acyl-carrier-protein] synthase I: KPNJ1_01625; 3-oxoacyl-[acyl-carrier-protein] synthase II: KPNJ1_03433, KPNJ1_02715.
3-Oxoacyl-[acyl-carrier protein] <=> (3R)-3-Hydroxyacyl-[acyl-carrier protein]. (3R)-3-Hydroxyacyl-[acyl-carrier protein] + NADP+ <=> 3-Oxoacyl-[acyl-carrier protein] + NADPH + H+ (R02767, EC 1.1.1.100). Catalysed by 3-oxoacyl-[acyl-carrier protein] reductase: KPNJ1_03435, KPNJ1_04457, KPNJ1_02791, KPNJ1_03962.
(3R)-3-Hydroxyacyl-[acyl-carrier protein] <=> trans-2,3-Dehydroacyl-[acyl-carrier protein]. (3R)-3-Hydroxyacyl-[acyl-carrier protein] <=> trans-2,3-Dehydroacyl-[acyl-carrier protein] + H2O (R10208, EC 4.2.1.59). Catalysed by 3-hydroxyacyl-[acyl-carrier protein] dehydratase / trans-2-decenoyl-[acyl-carrier protein] isomerase: KPNJ1_03542; 3-hydroxyacyl-[acyl-carrier-protein] dehydratase: KPNJ1_04527.
trans-2,3-Dehydroacyl-[acyl-carrier protein] <=> Acyl-[acyl-carrier protein]. Acyl-[acyl-carrier protein] + NAD+ <=> trans-2,3-Dehydroacyl-[acyl-carrier protein] + NADH + H+ (R01403, EC 1.3.1.9). Catalysed by enoyl-[acyl-carrier protein] reductase I: KPNJ1_03215.
trans-2,3-Dehydroacyl-[acyl-carrier protein] <=> Acyl-[acyl-carrier protein]. Acyl-[acyl-carrier protein] + NADP+ <=> trans-2,3-Dehydroacyl-[acyl-carrier protein] + NADPH + H+ (R01404, EC 1.3.1.10). Catalysed by enoyl-[acyl-carrier protein] reductase I: KPNJ1_03215.
Hexadecanoyl-[acp] + Malonyl-[acyl-carrier protein] => 3-Oxostearoyl-[acp]. Hexadecanoyl-[acp] + Malonyl-[acyl-carrier protein] <=> 3-Oxostearoyl-[acp] + Acyl-carrier protein + CO2 (R07762, EC 2.3.1.179, 2.3.1.41). Catalysed by 3-oxoacyl-[acyl-carrier-protein] synthase I: KPNJ1_01625; 3-oxoacyl-[acyl-carrier-protein] synthase II: KPNJ1_03433, KPNJ1_02715.
3-Oxostearoyl-[acp] <=> (3R)-3-Hydroxyoctadecanoyl-[acyl-carrier protein]. 3-Oxostearoyl-[acp] + NADPH + H+ <=> (3R)-3-Hydroxyoctadecanoyl-[acyl-carrier protein] + NADP+ (R07763, EC 1.1.1.100). Catalysed by 3-oxoacyl-[acyl-carrier protein] reductase: KPNJ1_03435, KPNJ1_04457, KPNJ1_02791, KPNJ1_03962.
(3R)-3-Hydroxyoctadecanoyl-[acyl-carrier protein] <=> (2E)-Octadecenoyl-[acp]. (3R)-3-Hydroxyoctadecanoyl-[acyl-carrier protein] <=> (2E)-Octadecenoyl-[acp] + H2O (R07764, EC 2.3.1.-, 4.2.1.-). Catalysed by 3-hydroxyacyl-[acyl-carrier-protein] dehydratase: KPNJ1_04527.
(2E)-Octadecenoyl-[acp] <=> Octadecanoyl-[acyl-carrier protein]. (2E)-Octadecenoyl-[acp] + NADH + H+ <=> Octadecanoyl-[acyl-carrier protein] + NAD+ (R07765, EC 1.3.1.9). Catalysed by enoyl-[acyl-carrier protein] reductase I: KPNJ1_03215.
trans-Dec-2-enoyl-[acp] <=> cis-Dec-3-enoyl-[acp] (R07639, EC 5.3.3.14). Catalysed by 3-hydroxyacyl-[acyl-carrier protein] dehydratase / trans-2-decenoyl-[acyl-carrier protein] isomerase: KPNJ1_03542.
Long-chain fatty acid => Long-chain acyl-CoA. ATP + Long-chain fatty acid + CoA <=> AMP + Diphosphate + Long-chain acyl-CoA (R00390, EC 6.2.1.3). Catalysed by long-chain-fatty-acid---CoA ligase: KPNJ1_02105.

Other genes on the map
KPNJ1_03434: Acyl carrier protein [K02078]

Modules complete in this genome
beta-Oxidation, acyl-CoA synthesis (M00086)
Fatty acid biosynthesis, initiation (M00082)
Fatty acid biosynthesis, elongation (M00083)
